Starch and sucrose metabolism in Prevotella denticola DSM20614
Subsystem of AGORA2 Prevotella denticola DSM20614, a genome-scale metabolic model of Prevotella denticola DSM20614, version 2.01. It holds 17 reactions and 10 genes.
Reactions are grouped by the subsystem they have in other AGORA2 strains.

1. Amylomaltase (maltotriose) (AMALT1), EC 2.4.1.25
   Maltose + maltotriose => D-glucose + Maltotetraose  (cytoplasm)
   Genes: g.207238.CDS.658
   MetaNetX MNXR94163

2. beta-glucosidase (methyl-alpha-D-glucoside) (MADGBG), EC 3.2.1.21
   Water + alpha-Methyl-D-glucoside <=> D-glucose + methanol  (cytoplasm)
   Genes: g.207238.CDS.1587
   MetaNetX MNXR94312

3. beta-glucosidase (MBDGBG), EC 3.2.1.21
   Water + beta-Methylglucoside <=> D-glucose + methanol  (cytoplasm)
   Genes: g.207238.CDS.1587
   MetaNetX MNXR94313

4. Amylomaltase (maltotetraose) (AMALT2), EC 2.4.1.25
   Maltose + Maltotetraose => D-glucose + maltopentaose  (cytoplasm)
   Genes: g.207238.CDS.658
   MetaNetX MNXR94164

5. Amylomaltase (maltopentaose) (AMALT3), EC 2.4.1.25
   Maltose + maltopentaose => D-glucose + Maltohexaose  (cytoplasm)
   Genes: g.207238.CDS.658
   MetaNetX MNXR94165

6. Amylomaltase (maltohexaose) (AMALT4), EC 2.4.1.25
   Maltose + Maltohexaose => D-glucose + maltoheptaose  (cytoplasm)
   Genes: g.207238.CDS.658
   MetaNetX MNXR94166

7. Alpha-Amylase, Extracellular (Strch1 -> Strch2), periplasmatic (AMY1epp)
   8 Water + starch, structure 1 (1,6-{7[1,4-Glc], 4[1,4-Glc]}) => 8 D-glucose + starch, structure 2 (1,6-{2[1,4-Glc], [1,4-Glc]})  (periplasm)

8. Oligo-1, 6-Glucosidase (Strch2 ->Strch3), Extracellular, periplasmatic (O16G2epp)
   Water + starch, structure 2 (1,6-{2[1,4-Glc], [1,4-Glc]}) => D-glucose + Maltose  (periplasm)

9. Alpha-Amylase, Extracellular (Glygn2 -> Glygn4), periplasmatic (AMY2epp)
   glycogen, structure 2 (glycogenin-1,6-{7[1,4-Glc], 4[1,4-Glc]}) + 8 Water => 8 D-glucose + glycogen, structure 4 (glycogenin-1,6-{2[1,4-Glc], [1,4-Glc]})  (periplasm)

10. Oligo-1, 6-Glucosidase (Glygn4 -> Glygn5), Extracellular, periplasmatic (O16G1epp)
   glycogen, structure 4 (glycogenin-1,6-{2[1,4-Glc], [1,4-Glc]}) + Water => D-glucose + glycogen, structure 5 (glycogenin-2[1,4-Glc])  (periplasm)

11. Glucoamylase, Extracellular (Glygn5 -> Malt), periplasmatic (GAMYepp)
   glycogen, structure 5 (glycogenin-2[1,4-Glc]) + Water => Tyr-194 of apo-glycogenin protein (primer for glycogen synthesis) + Maltose  (periplasm)

12. 1,4-beta-D-Glucan glucohydrolase (BGLA), EC 3.2.1.21
   cellobiose + Water => 2 D-glucose  (cytoplasm)
   Genes: g.207238.CDS.1587
   MetaNetX MNXR6106

13. Maltodextrin glucosidase (dextrin) (DEXTRINASE), EC 3.2.1.20
   Dextrin + 5 Water => 6 D-glucose  (cytoplasm)
   MetaNetX MNXR94314

14. glycogen phosphorylase (GLCP)
   Glycogen + hydrogenphosphate => D-Glucose 1-phosphate  (cytoplasm)
   Genes: g.207238.CDS.2715
   MetaNetX MNXR93939

15. 3 phospho D glyceroyl phosphate alpha D glucose 1 phosphate 6 phosphotransferase (G16BPS)
   3-Phospho-D-glyceroyl phosphate + D-Glucose 1-phosphate <=> 3-Phospho-D-glycerate + Alpha-D-Glucose 1,6-bisphosphate  (cytoplasm)
   Genes: g.207238.CDS.1382
   MetaNetX MNXR33785

16. Alpha-Glucosidase (MALT), EC 3.2.1.20
   Water + Maltose => 2 D-glucose  (cytoplasm)
   Genes: g.207238.CDS.1907 or g.207238.CDS.1700 or g.207238.CDS.2531 or g.207238.CDS.2515 or g.207238.CDS.559
   KEGG R00028; MetaNetX MNXR101350

17. Alpha, Alpha-Trehalase (TREH), EC 3.2.1.28
   Water + Trehalose => 2 D-glucose  (cytoplasm)
   Genes: g.207238.CDS.1491
   KEGG R06103; MetaNetX MNXR95163

Genes: g.207238.CDS.658, g.207238.CDS.1587, g.207238.CDS.1382, g.207238.CDS.2715, g.207238.CDS.1907, g.207238.CDS.1700, g.207238.CDS.2531, g.207238.CDS.2515, g.207238.CDS.559, g.207238.CDS.1491